Microbial metabolism in diverse environments - Streptomyces formicae (part 2 of 3)
KEGG pathway sfk01120
Organism: Streptomyces formicae (Prokaryotes > Bacteria > Actinomycetota > Streptomyces)
The steps and any description are KEGG's general ones. This genome's genes are matched to them by orthology.

## Further reactions
- Oxalosuccinate <=> 2-Oxoglutarate. Oxalosuccinate <=> 2-Oxoglutarate + CO2 (R00268, EC 1.1.1.42). Catalysed by isocitrate dehydrogenase: KY5_1371c.
- 2-Oxoglutarate <=> L-Glutamate. L-Glutamate + NADP+ + H2O <=> 2-Oxoglutarate + Ammonia + NADPH + H+ (R00248, EC 1.4.1.13). Catalysed by glutamate synthase (NADPH) large chain: KY5_2001c; glutamate synthase (NADPH) small chain: KY5_2000c.
- L-Glutamate <=> L-threo-3-Methylaspartate. L-threo-3-Methylaspartate <=> L-Glutamate (R00262, EC 5.4.99.1). Catalysed by methylaspartate mutase sigma subunit: KY5_0484c, KY5_6021; methylaspartate mutase epsilon subunit: KY5_0483c, KY5_6022.
- L-Lysine <=> D-Lysine (R00460, EC 5.1.1.10). Catalysed by amino-acid racemase: KY5_3235c.
- L-2-Aminoadipate 6-semialdehyde <=> L-2-Aminoadipate (R13037). Catalysed by L-aminoadipate-semialdehyde dehydrogenase: KY5_7872c.
- trans-Cinnamate <=> cis-3-(3-Carboxyethenyl)-3,5-cyclohexadiene-1,2-diol. trans-Cinnamate + Oxygen + NADH + H+ <=> cis-3-(3-Carboxyethenyl)-3,5-cyclohexadiene-1,2-diol + NAD+ (R06783, EC 1.14.12.19). Catalysed by 3-phenylpropionate/trans-cinnamate dioxygenase ferredoxin reductase component: KY5_2089c, KY5_2526c, KY5_2586c, KY5_7632c; 3-phenylpropionate/trans-cinnamate dioxygenase ferredoxin component: KY5_1137c, KY5_1844c, KY5_2348c.
- trans-3-Hydroxycinnamate <=> trans-2,3-Dihydroxycinnamate. trans-3-Hydroxycinnamate + Oxygen + NADH + H+ <=> trans-2,3-Dihydroxycinnamate + H2O + NAD+ (R06787, EC 1.14.13.127). Catalysed by 3-(3-hydroxy-phenyl)propionate hydroxylase: KY5_5906c.
- Acetate <=> Acetyl-CoA. ATP + Acetate + CoA <=> AMP + Diphosphate + Acetyl-CoA (R00235, EC 6.2.1.1). Catalysed by acetyl-CoA synthetase: KY5_4346c, KY5_6513.
- 10-Formyltetrahydrofolate <=> 5,10-Methenyltetrahydrofolate. 5,10-Methenyltetrahydrofolate + H2O <=> 10-Formyltetrahydrofolate + H+ (R01655, EC 3.5.4.9). Catalysed by methylenetetrahydrofolate dehydrogenase (NADP+) / methenyltetrahydrofolate cyclohydrolase: KY5_4907.
- 5,10-Methenyltetrahydrofolate <=> 5,10-Methylenetetrahydrofolate. 5,10-Methylenetetrahydrofolate + NADP+ <=> 5,10-Methenyltetrahydrofolate + NADPH (R01220, EC 1.5.1.5). Catalysed by methylenetetrahydrofolate dehydrogenase (NADP+) / methenyltetrahydrofolate cyclohydrolase: KY5_4907.
- 5,10-Methylenetetrahydrofolate <=> 5-Methyltetrahydrofolate. 5-Methyltetrahydrofolate + NAD+ <=> 5,10-Methylenetetrahydrofolate + NADH + H+ (R07168, EC 1.5.1.54). Catalysed by methylenetetrahydrofolate reductase (NADH): KY5_2086c.
- Maleic acid <=> Fumarate (R01087, EC 5.2.1.1). Catalysed by maleate isomerase: KY5_2968c.
- (2R)-O-Phospho-3-sulfolactate <=> (2R)-3-Sulfolactate. (2R)-O-Phospho-3-sulfolactate + H2O <=> (2R)-3-Sulfolactate + Orthophosphate (R05789, EC 3.1.3.71). Catalysed by 2-phosphosulfolactate phosphatase: KY5_0144c, KY5_8010.
- (2R)-3-Sulfolactate <=> 3-Sulfopyruvate. (2R)-3-Sulfolactate + NAD+ <=> 3-Sulfopyruvate + NADH + H+ (R07136, EC 1.1.1.37). Catalysed by malate dehydrogenase: KY5_4913.
- D-Galactonate <=> 2-Dehydro-3-deoxy-D-galactonate. D-Galactonate <=> 2-Dehydro-3-deoxy-D-galactonate + H2O (R03033, EC 4.2.1.6). Catalysed by galactonate dehydratase: KY5_6807c.
- 3,4-Dihydroxyphenylacetate <=> 2-Hydroxy-5-carboxymethylmuconate semialdehyde. 3,4-Dihydroxyphenylacetate + Oxygen <=> 2-Hydroxy-5-carboxymethylmuconate semialdehyde (R03303, EC 1.13.11.15). Catalysed by 3,4-dihydroxyphenylacetate 2,3-dioxygenase: KY5_2589c.
- 5-Carboxymethyl-2-hydroxymuconate <=> 5-Carboxy-2-oxohept-3-enedioate (R04379, EC 5.3.3.10). Catalysed by 5-carboxymethyl-2-hydroxymuconate isomerase: KY5_2881c.
- Ascorbate <=> L-Ascorbate 6-phosphate. Protein N(pi)-phospho-L-histidine + Ascorbate <=> Protein histidine + L-Ascorbate 6-phosphate (R07671, EC 2.7.1.194). Catalysed by ascorbate PTS system EIIA or EIIAB component: KY5_0277c; ascorbate PTS system EIIC component: KY5_0276c.
- 3-Oxopropanoate <=> Acetyl-CoA. 3-Oxopropanoate + CoA + NAD+ <=> Acetyl-CoA + CO2 + NADH + H+ (R00705, EC 1.2.1.18, 1.2.1.27). Catalysed by malonate-semialdehyde dehydrogenase (acetylating) / methylmalonate-semialdehyde dehydrogenase: KY5_2882c, KY5_7614.
- 3-Oxopropanoate <=> Acetyl-CoA. 3-Oxopropanoate + CoA + NADP+ <=> Acetyl-CoA + CO2 + NADPH + H+ (R00706, EC 1.2.1.18). Catalysed by malonate-semialdehyde dehydrogenase (acetylating) / methylmalonate-semialdehyde dehydrogenase: KY5_2882c, KY5_7614.
- D-Fructose 6-phosphate <=> D-Fructose 1,6-bisphosphate. ATP + D-Fructose 6-phosphate <=> ADP + D-Fructose 1,6-bisphosphate (R00756, EC 2.7.1.11). Catalysed by ATP-dependent phosphofructokinase / diphosphate-dependent phosphofructokinase: KY5_0348, KY5_2102c, KY5_5552.
- 2-Oxo-2,3-dihydrofuran-5-acetate <=> 3-Oxoadipate. 2-Oxo-2,3-dihydrofuran-5-acetate + H2O <=> 3-Oxoadipate (R02991, EC 3.1.1.24). Catalysed by 3-oxoadipate enol-lactonase: KY5_7104; 3-oxoadipate enol-lactonase / 4-carboxymuconolactone decarboxylase: KY5_6653, KY5_7039c.
- Thiosulfate <=> Tetrathionate. 2 Thiosulfate + Decylubiquinone <=> Tetrathionate + Decylubiquinol (R07177, EC 1.8.5.2). Catalysed by thiosulfate dehydrogenase (quinone) large subunit: KY5_3533c, KY5_4300c, KY5_4878.
- (Z)-But-2-ene-1,2,3-tricarboxylate <=> (2S,3R)-3-Hydroxybutane-1,2,3-tricarboxylate. (2S,3R)-3-Hydroxybutane-1,2,3-tricarboxylate <=> (Z)-But-2-ene-1,2,3-tricarboxylate + H2O (R04425, EC 4.2.1.99). Catalysed by aconitate hydratase A / 2-methylisocitrate dehydratase: KY5_6133.
- Acetaldehyde <=> Acetate. Acetaldehyde + NAD+ + H2O <=> Acetate + NADH + H+ (R00710, EC 1.2.1.3). Catalysed by aldehyde dehydrogenase (NAD+): KY5_1575c, KY5_2391c, KY5_4437, KY5_5045c.
- Acetate <=> Acetyl-CoA. ATP + Acetate + CoA <=> ADP + Acetyl-CoA + Orthophosphate (R00229, EC 6.2.1.13). Catalysed by acetate---CoA ligase (ADP-forming): KY5_3535.
- Acetaldehyde <=> Acetate. Acetaldehyde + NADP+ + H2O <=> Acetate + NADPH + H+ (R00711, EC 1.2.1.-). Catalysed by aldehyde dehydrogenase: KY5_0560.
- Glycolate <=> Glyoxylate. Glycolate + Oxygen <=> Glyoxylate + Hydrogen peroxide (R00475, EC 1.1.3.15). Catalysed by glycolate dehydrogenase FAD-linked subunit: KY5_3065c.
- Glycolate <=> Glyoxylate. Glycolate + Acceptor <=> Glyoxylate + Reduced acceptor (R00476, EC 1.1.99.14). Catalysed by glycolate dehydrogenase FAD-linked subunit: KY5_3065c.
- Fumarate + Acetoacetate <=> 4-Fumarylacetoacetate. Acetoacetate + Fumarate <=> 4-Fumarylacetoacetate + H2O (R01364, EC 3.7.1.2). Catalysed by fumarylacetoacetase: KY5_4722c.
- (S)-Malate <=> Glyoxylate. (S)-Malate + CoA <=> Acetyl-CoA + H2O + Glyoxylate (R00472, EC 2.3.3.9). Catalysed by malate synthase: KY5_6603c.
- Pyruvate <=> Phosphoenolpyruvate. ATP + Pyruvate <=> ADP + Phosphoenolpyruvate (R00200, EC 2.7.1.40). Catalysed by pyruvate kinase: KY5_1972c, KY5_5549c.
- Phosphoenolpyruvate <=> Enolpyruvoyl-2-diphospho-5'-guanosine. Phosphoenolpyruvate + GTP <=> Enolpyruvoyl-2-diphospho-5'-guanosine + Diphosphate (R12646, EC 2.7.7.105). Catalysed by 2-phospho-L-lactate/phosphoenolpyruvate guanylyltransferase: KY5_5735c.
- Enolpyruvoyl-2-diphospho-5'-guanosine + 7,8-Didemethyl-8-hydroxy-5-deazariboflavin <=> Dehydro coenzyme F420-0. Enolpyruvoyl-2-diphospho-5'-guanosine + 7,8-Didemethyl-8-hydroxy-5-deazariboflavin <=> GMP + Dehydro coenzyme F420-0 (R12648, EC 2.7.8.28). Catalysed by LPPG:FO 2-phospho-L-lactate transferase: KY5_3201.
- Dehydro coenzyme F420-0 <=> Coenzyme F420-0. Coenzyme F420-0 + FMN <=> Dehydro coenzyme F420-0 + Reduced FMN (R12720, EC 1.3.8.17). Catalysed by dehydro coenzyme F420 reductase / coenzyme F420-0:L-glutamate ligase / coenzyme F420-1:gamma-L-glutamate ligase: KY5_3202.
- Pyruvate <=> Acetyl-CoA. Pyruvate + CoA + NAD+ <=> Acetyl-CoA + CO2 + NADH + H+ (R00209, EC 1.2.1.104). Catalysed by pyruvate dehydrogenase E1 component: KY5_0932, KY5_2168, KY5_2447; dihydrolipoyl dehydrogenase: KY5_0322, KY5_2165; pyruvate dehydrogenase E2 component (dihydrolipoyllysine-residue acetyltransferase): KY5_2166.
- Pyruvate <=> Acetyl-CoA. Acetyl-CoA + Formate <=> CoA + Pyruvate (R00212, EC 2.3.1.54). Catalysed by formate C-acetyltransferase: KY5_3395c.
- Succinate semialdehyde <=> Succinate. Succinate semialdehyde + NAD+ + H2O <=> Succinate + NADH + H+ (R00713, EC 1.2.1.16). Catalysed by succinate-semialdehyde dehydrogenase / glutarate-semialdehyde dehydrogenase: KY5_4868, KY5_6645c, KY5_7320c.
- Succinate semialdehyde <=> Succinate. Succinate semialdehyde + NADP+ + H2O <=> Succinate + NADPH + H+ (R00714, EC 1.2.1.16, 1.2.1.79). Catalysed by succinate-semialdehyde dehydrogenase / glutarate-semialdehyde dehydrogenase: KY5_4868, KY5_6645c, KY5_7320c.
- (S)-3-Hydroxybutanoyl-CoA <=> Acetoacetyl-CoA. (S)-3-Hydroxybutanoyl-CoA + NADP+ <=> Acetoacetyl-CoA + NADPH + H+ (R01976, EC 1.1.1.157). Catalysed by 3-hydroxybutyryl-CoA dehydrogenase: KY5_1386, KY5_4117, KY5_5502, KY5_6789c, KY5_7819c.
- Oxaloacetate <=> Phosphoenolpyruvate. GTP + Oxaloacetate <=> GDP + Phosphoenolpyruvate + CO2 (R00431, EC 4.1.1.32). Catalysed by phosphoenolpyruvate carboxykinase (GTP): KY5_5116.
- Oxaloacetate <=> Phosphoenolpyruvate. ITP + Oxaloacetate <=> IDP + Phosphoenolpyruvate + CO2 (R00726, EC 4.1.1.32). Catalysed by phosphoenolpyruvate carboxykinase (GTP): KY5_5116.
- Adipate semialdehyde <=> Adipate. Adipate semialdehyde + NADP+ + H2O <=> Adipate + NADPH + H+ (R05099, EC 1.2.1.4). Catalysed by NADP-dependent aldehyde dehydrogenase: KY5_1790c.
- L-Glutamate <=> L-Glutamine. 2 L-Glutamate + NADP+ <=> L-Glutamine + 2-Oxoglutarate + NADPH + H+ (R00114, EC 1.4.1.13). Catalysed by glutamate synthase (NADPH) large chain: KY5_2001c; glutamate synthase (NADPH) small chain: KY5_2000c.
- L-Glutamate <=> 2-Oxoglutarate. L-Glutamate + NAD+ + H2O <=> 2-Oxoglutarate + Ammonia + NADH + H+ (R00243, EC 1.4.1.2). Catalysed by glutamate dehydrogenase: KY5_3163c.
- 2-Oxoglutarate <=> Succinyl-CoA. 2-Oxoglutarate + CoA + NAD+ <=> Succinyl-CoA + CO2 + NADH + H+ (R08549, EC 1.2.1.105). Catalysed by dihydrolipoyl dehydrogenase: KY5_0322, KY5_2165; multifunctional 2-oxoglutarate metabolism enzyme: KY5_5413c.
- L-Glutamate <=> 4-Aminobutanoate. L-Glutamate <=> 4-Aminobutanoate + CO2 (R00261, EC 4.1.1.15). Catalysed by glutamate decarboxylase: KY5_7757.
- 4-Aminobutanoate <=> Succinate semialdehyde. 4-Aminobutanoate + 2-Oxoglutarate <=> Succinate semialdehyde + L-Glutamate (R01648, EC 2.6.1.19). Catalysed by 4-aminobutyrate aminotransferase: KY5_6702; 4-aminobutyrate aminotransferase / (S)-3-amino-2-methylpropionate transaminase / 5-aminovalerate transaminase: KY5_5831c.
- 4-Aminobutanoate <=> Succinate semialdehyde. 4-Aminobutanoate + Pyruvate <=> Succinate semialdehyde + L-Alanine (R10178, EC 2.6.1.96). Catalysed by 4-aminobutyrate---pyruvate transaminase: KY5_0302.
- L-Glutamate <=> L-Glutamyl-tRNA(Glu). tRNA(Glu) + L-Glutamate + ATP <=> L-Glutamyl-tRNA(Glu) + Diphosphate + AMP (R05578, EC 6.1.1.17). Catalysed by glutamyl-tRNA synthetase: KY5_5725.
- L-Glutamyl-tRNA(Glu) <=> (S)-4-Amino-5-oxopentanoate. L-Glutamyl-tRNA(Glu) + NADPH + H+ <=> (S)-4-Amino-5-oxopentanoate + tRNA(Glu) + NADP+ (R04109, EC 1.2.1.70). Catalysed by glutamyl-tRNA reductase: KY5_4540.
- (S)-4-Amino-5-oxopentanoate <=> 5-Aminolevulinate. 5-Aminolevulinate <=> (S)-4-Amino-5-oxopentanoate (R02272, EC 5.4.3.8). Catalysed by glutamate-1-semialdehyde 2,1-aminomutase: KY5_0147c, KY5_4566, KY5_4586.
- 5-Aminolevulinate <=> Porphobilinogen. 2 5-Aminolevulinate <=> Porphobilinogen + 2 H2O (R00036, EC 4.2.1.24). Catalysed by porphobilinogen synthase: KY5_4543.
- Porphobilinogen <=> Hydroxymethylbilane. 4 Porphobilinogen + H2O <=> Hydroxymethylbilane + 4 Ammonia (R00084, EC 2.5.1.61). Catalysed by hydroxymethylbilane synthase: KY5_4541, KY5_7764c.
- Hydroxymethylbilane <=> Uroporphyrinogen III. Hydroxymethylbilane <=> Uroporphyrinogen III + H2O (R03165, EC 4.2.1.75). Catalysed by uroporphyrinogen-III synthase: KY5_3114c; uroporphyrinogen III methyltransferase / synthase: KY5_4542.
- Uroporphyrinogen III <=> Precorrin 2. 2 S-Adenosyl-L-methionine + Uroporphyrinogen III <=> 2 S-Adenosyl-L-homocysteine + Precorrin 2 (R03194, EC 2.1.1.107). Catalysed by uroporphyrin-III C-methyltransferase / precorrin-2 dehydrogenase / sirohydrochlorin ferrochelatase: KY5_1339c; uroporphyrinogen III methyltransferase / synthase: KY5_4542.
- Precorrin 2 <=> Sirohydrochlorin. Precorrin 2 + NAD+ <=> Sirohydrochlorin + NADH + H+ (R03947, EC 1.3.1.76). Catalysed by uroporphyrin-III C-methyltransferase / precorrin-2 dehydrogenase / sirohydrochlorin ferrochelatase: KY5_1339c.
- 3-Phospho-D-glycerate <=> 3-Phosphonooxypyruvate. 3-Phospho-D-glycerate + NAD+ <=> 3-Phosphonooxypyruvate + NADH + H+ (R01513, EC 1.1.1.95). Catalysed by D-3-phosphoglycerate dehydrogenase / 2-oxoglutarate reductase: KY5_0771c, KY5_5674.
- D-Fructose 6-phosphate <=> D-Erythrose 4-phosphate. D-Fructose 6-phosphate + Orthophosphate <=> Acetyl phosphate + D-Erythrose 4-phosphate + H2O (R00761, EC 4.1.2.22). Catalysed by xylulose-5-phosphate/fructose-6-phosphate phosphoketolase: KY5_7543c.
- D-Fructose 6-phosphate <=> D-Fructose 1,6-bisphosphate. Diphosphate + D-Fructose 6-phosphate <=> Orthophosphate + D-Fructose 1,6-bisphosphate (R00764, EC 2.7.1.90). Catalysed by ATP-dependent phosphofructokinase / diphosphate-dependent phosphofructokinase: KY5_0348, KY5_2102c, KY5_5552.
- D-Ribose 5-phosphate <=> 5-Phospho-alpha-D-ribose 1-diphosphate. ATP + D-Ribose 5-phosphate <=> AMP + 5-Phospho-alpha-D-ribose 1-diphosphate (R01049, EC 2.7.6.1). Catalysed by ribose-phosphate pyrophosphokinase: KY5_3325.
- Hydrogen sulfide + O-Acetyl-L-serine <=> Acetate + L-Cysteine. O-Acetyl-L-serine + Hydrogen sulfide <=> L-Cysteine + Acetate (R00897, EC 2.5.1.47). Catalysed by cysteine synthase: KY5_0845c.
- L-Serine <=> 5,10-Methylenetetrahydromethanopterin. L-Serine + 5,6,7,8-Tetrahydromethanopterin <=> 5,10-Methylenetetrahydromethanopterin + Glycine + H2O (R09099, EC 2.1.2.1). Catalysed by glycine hydroxymethyltransferase: KY5_4936, KY5_5482, KY5_5623c.
- 2-Phospho-D-glycerate <=> 3-Phospho-D-glycerate (R01518, EC 5.4.2.11). Catalysed by 2,3-bisphosphoglycerate-dependent phosphoglycerate mutase: KY5_3745c.
- alpha-D-Glucose 6-phosphate <=> beta-D-Fructose 6-phosphate (R02740, EC 5.3.1.9). Catalysed by glucose-6-phosphate isomerase: KY5_1866c.
- Homogentisate <=> 4-Maleylacetoacetate. Homogentisate + Oxygen <=> 4-Maleylacetoacetate (R02519, EC 1.13.11.5). Catalysed by homogentisate 1,2-dioxygenase: KY5_1581.
- Maleylpyruvate <=> 3-Fumarylpyruvate (R03868, EC 5.2.1.4). Catalysed by maleylpyruvate isomerase: KY5_1889.
- 4-Hydroxybenzoate <=> Phenol. 4-Hydroxybenzoate <=> Phenol + CO2 (R01238, EC 4.1.1.61). Catalysed by flavin prenyltransferase: KY5_4602.
- 3,4-Dihydroxybenzoate <=> 3-Carboxy-cis,cis-muconate. 3,4-Dihydroxybenzoate + Oxygen <=> 3-Carboxy-cis,cis-muconate (R01631, EC 1.13.11.3). Catalysed by protocatechuate 3,4-dioxygenase, alpha subunit: KY5_7041c; protocatechuate 3,4-dioxygenase, beta subunit: KY5_7042c.
- Formate <=> CO2. Formate + NAD+ <=> H+ + CO2 + NADH (R00519, EC 1.17.1.9). Catalysed by formate dehydrogenase major subunit: KY5_7533; formate dehydrogenase iron-sulfur subunit: KY5_7534; formate dehydrogenase subunit gamma: KY5_1536c.
- 4-Hydroxybenzoate <=> 3,4-Dihydroxybenzoate. 4-Hydroxybenzoate + Oxygen + NADPH + H+ <=> 3,4-Dihydroxybenzoate + NADP+ + H2O (R01298, EC 1.14.13.2). Catalysed by p-hydroxybenzoate 3-monooxygenase: KY5_3283c.
- 2,3-Dihydroxytoluene <=> 2-Hydroxy-6-keto-2,4-heptadienoate. 2,3-Dihydroxytoluene + Oxygen <=> 2-Hydroxy-6-keto-2,4-heptadienoate (R04089, EC 1.13.11.2). Catalysed by catechol 2,3-dioxygenase: KY5_7348c.
- S-(Hydroxymethyl)glutathione <=> S-Formylglutathione. S-(Hydroxymethyl)glutathione + NAD+ <=> S-Formylglutathione + NADH + H+ (R06983, EC 1.1.1.284). Catalysed by S-(hydroxymethyl)glutathione dehydrogenase / alcohol dehydrogenase: KY5_1574c, KY5_2365c.
- Methylamine <=> N-Methyl-L-glutamate. Methylamine + L-Glutamate <=> Ammonia + N-Methyl-L-glutamate (R01586, EC 2.1.1.21). Catalysed by methylamine---glutamate N-methyltransferase subunit C: KY5_0482c.
- D-Gluconic acid <=> 6-Phospho-D-gluconate. ATP + D-Gluconic acid <=> ADP + 6-Phospho-D-gluconate (R01737, EC 2.7.1.12). Catalysed by gluconokinase: KY5_1534.
- L-Aspartate 4-semialdehyde <=> (2S,4S)-4-Hydroxy-2,3,4,5-tetrahydrodipicolinate. L-Aspartate 4-semialdehyde + Pyruvate <=> (2S,4S)-4-Hydroxy-2,3,4,5-tetrahydrodipicolinate + H2O (R10147, EC 4.3.3.7). Catalysed by 4-hydroxy-tetrahydrodipicolinate synthase: KY5_1832, KY5_2638, KY5_5872.
- L-2,4-Diaminobutanoate <=> 1,3-Diaminopropane. L-2,4-Diaminobutanoate <=> 1,3-Diaminopropane + CO2 (R07650, EC 4.1.1.86). Catalysed by L-2,4-diaminobutyrate decarboxylase: KY5_1977c, KY5_2921, KY5_6019, KY5_6408c.
- Ectoine <=> 5-Hydroxyectoine. Ectoine + 2-Oxoglutarate + Oxygen <=> 5-Hydroxyectoine + Succinate + CO2 (R08050, EC 1.14.11.55). Catalysed by ectoine hydroxylase: KY5_1780.
- 3-Hydroxypimeloyl-CoA <=> 3-Oxopimeloyl-CoA. 3-Hydroxypimeloyl-CoA + NAD+ <=> 3-Oxopimeloyl-CoA + NADH + H+ (R05305, EC 1.1.1.35). Catalysed by 3-hydroxyacyl-CoA dehydrogenase / enoyl-CoA hydratase / 3-hydroxybutyryl-CoA epimerase: KY5_7098.
- 3-Oxopimeloyl-CoA <=> Glutaryl-CoA. 3-Oxopimeloyl-CoA + CoA <=> Glutaryl-CoA + Acetyl-CoA (R05586, EC 2.3.1.16). Catalysed by acetyl-CoA acyltransferase: KY5_2400c, KY5_7029, KY5_1033c, KY5_2372c, KY5_6198c.
- Xanthine <=> Urate. Xanthine + NAD+ + H2O <=> Urate + NADH + H+ (R02103, EC 1.17.1.4). Catalysed by xanthine dehydrogenase YagR molybdenum-binding subunit: KY5_0199, KY5_0465c; xanthine dehydrogenase YagS FAD-binding subunit: KY5_0198, KY5_0466c; xanthine dehydrogenase small subunit: KY5_8101c; xanthine dehydrogenase large subunit: KY5_8100c; xanthine dehydrogenase YagT iron-sulfur-binding subunit: KY5_0197, KY5_0467c.
- Urate <=> 5-Hydroxyisourate. Urate + Oxygen + H2O <=> 5-Hydroxyisourate + Hydrogen peroxide (R02106, EC 1.7.3.3). Catalysed by urate oxidase: KY5_6544.
- 5-Hydroxyisourate <=> 5-Hydroxy-2-oxo-4-ureido-2,5-dihydro-1H-imidazole-5-carboxylate. 5-Hydroxyisourate + H2O <=> 5-Hydroxy-2-oxo-4-ureido-2,5-dihydro-1H-imidazole-5-carboxylate (R06601, EC 3.5.2.17). Catalysed by 5-hydroxyisourate hydrolase: KY5_6543.
- 5-Hydroxy-2-oxo-4-ureido-2,5-dihydro-1H-imidazole-5-carboxylate <=> (S)-Allantoin. 5-Hydroxy-2-oxo-4-ureido-2,5-dihydro-1H-imidazole-5-carboxylate <=> (S)-Allantoin + CO2 (R06604, EC 4.1.1.97). Catalysed by 2-oxo-4-hydroxy-4-carboxy-5-ureidoimidazoline decarboxylase: KY5_4962c, KY5_6542.
- (S)-Allantoin <=> Allantoate. (S)-Allantoin + H2O <=> Allantoate (R02425, EC 3.5.2.5). Catalysed by allantoinase: KY5_6613.
- Allantoate <=> (S)-Ureidoglycolate + Urea. Allantoate + H2O <=> (S)-Ureidoglycolate + Urea (R02422, EC 3.5.3.4). Catalysed by allantoicase: KY5_6614.
- Urea <=> HCO3- + Ammonia. Urea + 2 H2O <=> HCO3- + 2 Ammonia (R13420, EC 3.5.1.5). Catalysed by urease subunit alpha: KY5_0363c, KY5_5695; urease subunit beta: KY5_0364c; urease subunit gamma: KY5_0365c; urease subunit gamma/beta: KY5_5694.
- Ammonia <=> L-Glutamine. ATP + L-Glutamate + Ammonia <=> ADP + Orthophosphate + L-Glutamine (R00253, EC 6.3.1.2). Catalysed by glutamine synthetase: KY5_1408c, KY5_2186, KY5_2206, KY5_2234c, KY5_2596.
- 1,3,7-Trimethyluric acid <=> 3,6,8-Trimethylallantoin. 1,3,7-Trimethyluric acid + Oxygen + 2 H2O <=> 3,6,8-Trimethylallantoin + CO2 + Hydrogen peroxide (R07981, EC 1.7.3.3). Catalysed by urate oxidase: KY5_6544.
- Acrylic acid <=> Acrylamide. Acrylic acid + Ammonia <=> Acrylamide + H2O (R05551, EC 3.5.1.4). Catalysed by amidase: KY5_5183, KY5_6137c, KY5_7472c, KY5_7661, KY5_7724c.
- Acrylamide <=> Acrylonitrile. Acrylamide <=> Acrylonitrile + H2O (R05379, EC 4.2.1.84). Catalysed by nitrile hydratase subunit alpha: KY5_3067c.
- O-Succinyl-L-homoserine + Hydrogen sulfide <=> L-Homocysteine + Succinate (R01288, EC 2.5.1.48). Catalysed by cystathionine gamma-synthase: KY5_5095.
- Anthranilate <=> Anthraniloyl-CoA. ATP + Anthranilate + CoA <=> AMP + Diphosphate + Anthraniloyl-CoA (R00982, EC 6.2.1.32). Catalysed by 2-aminobenzoate-CoA ligase: KY5_6124c.
- Anthraniloyl-CoA <=> 2-Amino-5-oxocyclohex-1-enecarbonyl-CoA. Anthraniloyl-CoA + Oxygen + 2 NADH + 2 H+ <=> 2-Amino-5-oxocyclohex-1-enecarbonyl-CoA + H2O + 2 NAD+ (R03998, EC 1.14.13.40). Catalysed by anthraniloyl-CoA monooxygenase: KY5_6122.
- Anthraniloyl-CoA <=> 2-Amino-5-oxocyclohex-1-enecarbonyl-CoA. Anthraniloyl-CoA + Oxygen + 2 NADPH + 2 H+ <=> 2-Amino-5-oxocyclohex-1-enecarbonyl-CoA + H2O + 2 NADP+ (R03999, EC 1.14.13.40). Catalysed by anthraniloyl-CoA monooxygenase: KY5_6122.
- Thiosulfate <=> Sulfite. Thiosulfate + Cyanide ion <=> Sulfite + Thiocyanate (R01931, EC 2.8.1.1). Catalysed by thiosulfate/3-mercaptopyruvate sulfurtransferase: KY5_3789c, KY5_5983.
- Parapyruvate <=> Pyruvate. Parapyruvate <=> 2 Pyruvate (R00008, EC 4.1.3.17). Catalysed by 4-hydroxy-4-methyl-2-oxoglutarate aldolase: KY5_8069c.
- D-Glucose 1-phosphate <=> UDP-glucose. UTP + D-Glucose 1-phosphate <=> Diphosphate + UDP-glucose (R00289, EC 2.7.7.9). Catalysed by UTP--glucose-1-phosphate uridylyltransferase: KY5_0696c, KY5_3383c.
- UDP-glucose <=> UDP-glucuronate. UDP-glucose + H2O + 2 NAD+ <=> UDP-glucuronate + 2 NADH + 2 H+ (R00286, EC 1.1.1.22). Catalysed by UDPglucose 6-dehydrogenase: KY5_3218c.
- 4-Carboxy-4-hydroxy-2-oxoadipate <=> Pyruvate + Oxaloacetate. 4-Carboxy-4-hydroxy-2-oxoadipate <=> Oxaloacetate + Pyruvate (R00350, EC 4.1.3.17). Catalysed by 4-hydroxy-4-methyl-2-oxoglutarate aldolase: KY5_8069c.
- O-Phospho-L-serine <=> L-Serine. O-Phospho-L-serine + H2O <=> L-Serine + Orthophosphate (R00582, EC 3.1.3.3). Catalysed by phosphoserine phosphatase: KY5_1712, KY5_4022c.
- (R)-Lactate <=> Pyruvate. (R)-Lactate + NAD+ <=> Pyruvate + NADH + H+ (R00704, EC 1.1.1.28). Catalysed by D-lactate dehydrogenase: KY5_2101c.
- Ethanol <=> Acetaldehyde. Ethanol + NADP+ <=> Acetaldehyde + NADPH + H+ (R00746, EC 1.1.1.2). Catalysed by alcohol dehydrogenase (NADP+): KY5_1056, KY5_5087c.
- Ethanol <=> Acetaldehyde. Ethanol + NAD+ <=> Acetaldehyde + NADH + H+ (R00754, EC 1.1.1.1). Catalysed by S-(hydroxymethyl)glutathione dehydrogenase / alcohol dehydrogenase: KY5_1574c, KY5_2365c; acetaldehyde dehydrogenase / alcohol dehydrogenase: KY5_1622c; alcohol dehydrogenase, propanol-preferring: KY5_0916c.
- D-Fructose 1-phosphate <=> Glycerone phosphate. D-Fructose 1-phosphate <=> Glycerone phosphate + D-Glyceraldehyde (R02568, EC 4.1.2.13). Catalysed by fructose-bisphosphate aldolase, class II: KY5_0987, KY5_4254.
- alpha-D-Glucose <=> beta-D-Glucose (R01602, EC 5.1.3.3). Catalysed by aldose 1-epimerase: KY5_2471, KY5_4252.
- beta-D-Glucose <=> D-Glucono-1,5-lactone. beta-D-Glucose + NAD+ <=> D-Glucono-1,5-lactone + NADH + H+ (R01520, EC 1.1.1.47). Catalysed by glucose 1-dehydrogenase: KY5_4403.
- D-Glucono-1,5-lactone <=> D-Gluconic acid. D-Glucono-1,5-lactone + H2O <=> D-Gluconic acid (R01519, EC 3.1.1.17). Catalysed by gluconolactonase: KY5_7883c.
- beta-D-Glucose <=> D-Glucono-1,5-lactone. beta-D-Glucose + NADP+ <=> D-Glucono-1,5-lactone + NADPH + H+ (R01521, EC 1.1.1.47). Catalysed by glucose 1-dehydrogenase: KY5_4403.
- beta-D-Glucose <=> beta-D-Glucose 6-phosphate. ATP + beta-D-Glucose <=> ADP + beta-D-Glucose 6-phosphate (R01600, EC 2.7.1.2). Catalysed by glucokinase: KY5_0889c, KY5_2111c, KY5_3680, KY5_6629.
- beta-D-Glucose <=> beta-D-Glucose 6-phosphate. Polyphosphate + beta-D-Glucose <=> Polyphosphate + beta-D-Glucose 6-phosphate (R02187, EC 2.7.1.63). Catalysed by polyphosphate glucokinase: KY5_5180.
- alpha-D-Glucose <=> alpha-D-Glucose 6-phosphate. ATP + alpha-D-Glucose <=> ADP + alpha-D-Glucose 6-phosphate (R01786, EC 2.7.1.2). Catalysed by glucokinase: KY5_0889c, KY5_2111c, KY5_3680, KY5_6629.
- alpha-D-Glucose <=> alpha-D-Glucose 6-phosphate. Polyphosphate + alpha-D-Glucose <=> Polyphosphate + alpha-D-Glucose 6-phosphate (R02189, EC 2.7.1.63). Catalysed by polyphosphate glucokinase: KY5_5180.
- Butanal <=> Butanoyl-CoA. Butanal + CoA + NAD+ <=> Butanoyl-CoA + NADH + H+ (R01172, EC 1.2.1.10). Catalysed by acetaldehyde dehydrogenase / alcohol dehydrogenase: KY5_1622c.
- Butanoyl-CoA <=> Crotonoyl-CoA. Butanoyl-CoA + NAD+ <=> Crotonoyl-CoA + NADH + H+ (R01171, EC 1.3.1.44). Catalysed by enoyl-[acyl-carrier protein] reductase / trans-2-enoyl-CoA reductase (NAD+): KY5_6735.
